Alternate Carbon Metabolism in Morganella morganii subsp morganii KT
Subsystem of EMBL GEMs Morganella morganii subsp morganii KT, a genome-scale metabolic model of Morganella morganii subsp morganii KT. It holds 83 reactions and 76 genes.
The model file names no subsystems; reactions are grouped by the subsystem or pathway that their identifiers have in BiGG, VMH, KEGG or MetaCyc, so a group may be only a fragment of its pathway.

- 5-Dehydro-D-gluconate + H+ + NADPH ⇌ D-Gluconate + NADP+ in the cytosol. 5-dehydro-D-gluconate reductase (EC 1.1.1.69), no gene assigned.
- ATP + D-Gluconate → 6-Phospho-D-gluconate + ADP + H+ in the cytosol. Gluconokinase (EC 2.7.1.12), encoded by WP_004241234.1.
- D-Ribulose 5-phosphate ⇌ D-Arabinose 5-phosphate in the cytosol. Arabinose-5-phosphate isomerase (EC 5.3.1.13), encoded by WP_004236318.1.
- Acetoacetate + Acetyl-CoA → Acetoacetyl-CoA + Acetate in the cytosol. Acetyl-CoA:acetoacetyl-CoA transferase (EC 2.8.3.8), encoded by WP_004237936.1 and WP_015422347.1.
- N-acetylmuramate 6-phosphate + H2O → N-Acetyl-D-glucosamine 6-phosphate + D-Lactate in the cytosol. N-acetylmuramate 6-phosphate hydrolase (EC 4.2.1.126), encoded by WP_015422411.1.
- N-Acetyl-D-glucosamine 6-phosphate + H2O → Acetate + D-Glucosamine 6-phosphate in the cytosol. N-acetylglucosamine-6-phosphate deacetylase (EC 3.5.1.25), encoded by WP_004235619.1 or WP_004235724.1.
- D-Glucosamine 6-phosphate + H2O → D-Fructose 6-phosphate + Ammonium in the cytosol. Glucosamine-6-phosphate deaminase (EC 3.5.99.6), encoded by WP_004235620.1.
- D-Fructose 6-phosphate + H2O → D-Fructose + Phosphate in the cytosol. D-fructose 6-phosphate phosphatase, encoded by WP_004235219.1 or WP_004235918.1.
- ATP + D-Fructose → ADP + D-Fructose 6-phosphate + H+ in the cytosol. Hexokinase (D-fructose:ATP) (EC 2.7.1.4), encoded by WP_004236409.1.
- D-Mannose 6-phosphate ⇌ D-Fructose 6-phosphate in the cytosol. Mannose-6-phosphate isomerase (EC 5.3.1.8), encoded by WP_004238381.1.
- N-Acetyl-D-mannosamine 6-phosphate ⇌ N-Acetyl-D-glucosamine 6-phosphate in the cytosol. N-acetylmannosamine 6-phosphate epimerase (EC 5.1.3.9), encoded by WP_004237807.1.
- N-Acetylneuraminate → N-Acetyl-D-mannosamine + Pyruvate in the cytosol. N-Acetylneuraminate lyase (EC 4.1.3.3), encoded by WP_004238807.1.
- N-Acetyl-D-mannosamine + ATP → N-Acetyl-D-mannosamine 6-phosphate + ADP + H+ in the cytosol. N-acetyl-D-mannosamine kinase (EC 2.7.1.60), encoded by WP_004237806.1.
- Methylisocitrate ⇌ Pyruvate + Succinate in the cytosol. Methylisocitrate lyase (EC 4.1.3.30), encoded by WP_004238397.1.
- Methanol + NAD+ ⇌ Formaldehyde + H+ + NADH in the cytosol. Alcohol dehydrogenase (methanol) (EC 1.1.1.244), encoded by WP_004236096.1.
- D-Glyceraldehyde + H+ + NADH ⇌ Glycerol + NAD+ in the cytosol. Alcohol dehydrogenase (glycerol) (EC 1.1.1.72), encoded by WP_004236057.1 or WP_004236096.1.
- Glycerol + NAD+ → Dihydroxyacetone + H+ + NADH in the cytosol. Glycerol dehydrogenase (EC 1.1.1.6), encoded by WP_004236232.1.
- ATP + Glycerol → ADP + Glycerol 3-phosphate + H+ in the cytosol. Glycerol kinase (EC 2.7.1.30), encoded by WP_004236613.1.
- Glycerol 3-phosphate + NADP+ ⇌ Dihydroxyacetone phosphate + H+ + NADPH in the cytosol. Glycerol-3-phosphate dehydrogenase (NADP) (EC 1.1.1.94), encoded by WP_004240117.1.
- D-Tagatose 1,6-biphosphate ⇌ Dihydroxyacetone phosphate + Glyceraldehyde 3-phosphate in the cytosol. Tagatose-bisphosphate aldolase (EC 4.1.2.40), encoded by WP_004237706.1 and WP_015422933.1.
- Glycerol 3-phosphate + H2O → Glycerol + Phosphate in the cytosol. Glycerol-3-phosphatase (EC 3.1.3.21), encoded by WP_004235145.1 or WP_004235219.1 or WP_004235918.1.
- NAD+ + Butanol ⇌ Butanal + H+ + NADH in the cytosol. Alcohol dehydrogenase (butanol) (EC 1.1.1, 1.1.1.-), encoded by WP_004236096.1.
- Butanal + H2O + Ferredoxin (oxidized form 4:2) ⇌ Butyrate (n-C4:0) + 3 H+ + Ferredoxin (reduced form 4:2) in the cytosol. Butyraldehyde:ferredoxin oxidoreductase, no gene assigned.
- Acetyl-CoA + Butyrate (n-C4:0) → Acetate + Butanoyl-CoA in the cytosol. Acetyl-CoA:butyrate-CoA transferase (EC 2.8.3.8), encoded by WP_004237936.1 and WP_015422347.1.
- Butanoyl-CoA + FAD + H2O + NAD+ → Acetoacetyl-CoA + FADH2 + H+ + NADH in the cytosol. Fatty acid oxidation (Butanoyl-CoA ), encoded by WP_004237842.1 and WP_004238219.1.
- D Arabinose ⇌ D-Ribulose in the cytosol. L-fucose isomerase (EC 5.3.1.3), encoded by WP_015422467.1.
- H2O + Cyclic diguanosine monophosphate → H+ + 5-Phosphoguanylyl(3->5)guanosine in the cytosol. 3,5-cyclic-nucleotide phosphodiesterase, encoded by WP_004235233.1 or WP_004236009.1 or WP_004236543.1 or WP_004236582.1 or WP_004237487.1.
- Cytidine + H2O → Cytosine + D-Ribose in the cytosol. Cytidine hydrolase (EC 3.2.2.8), encoded by WP_015423007.1.
- ATP + D-Ribose → ADP + H+ + Alpha-D-Ribose 5-phosphate in the cytosol. Ribokinase (EC 2.7.1.15), encoded by WP_004234690.1 or WP_004236753.1.
- Alpha-D-Ribose 1-phosphate ⇌ Alpha-D-Ribose 5-phosphate in the cytosol. Phosphopentomutase (EC 5.4.2, 5.4.2.2, 5.4.2.7), encoded by WP_004237064.1.
- H2O + Alpha-D-Ribose 5-phosphate → Phosphate + D-Ribose in the cytosol. Ribose 5-phosphate phosphatase, encoded by WP_004235219.1 or WP_004235918.1.
- 2,3-diaminopropionate + H2O → 2 Ammonium + Pyruvate in the cytosol. 2,3-diaminopropionate amonnia lyase (EC 4.3.1.15), encoded by WP_004236049.1.
- Diacetylchitobiose-6-phosphate + H2O → N-Acetyl-D-glucosamine + N-Acetyl-D-glucosamine 6-phosphate in the cytosol. Diacetylchitobiose-6-phosphate hydrolase, no gene assigned.
- 2,4-Dihydroxyhept-2-enedioate → Pyruvate + Succinic semialdehyde in the cytosol. 2,4-dihydroxyhept-2-ene-1,7-dioic acid aldolase (EC 4.1.2.52), encoded by WP_004234852.1 and WP_015422511.1.
- D-tartrate → H2O + Oxaloacetate in the cytosol. D(-)-tartrate dehydratase (EC 4.2.1.81), encoded by WP_004236173.1 or WP_004236206.1.
- H2O + Oxaloacetate + Propanoyl-CoA → 2-Methylcitrate + CoA + H+ in the cytosol. 2-methylcitrate synthase (EC 2.3.3.5), encoded by WP_004238396.1.
- 2-Methylcitrate → Cis-2-Methylaconitate + H2O in the cytosol. 2-methylcitrate dehydratase (EC 4.2.1.79), encoded by WP_015422721.1.
- Cis-2-Methylaconitate + H2O ⇌ Methylisocitrate in the cytosol. 2-methylisocitrate dehydratase (EC 4.2.1.99), encoded by WP_004238137.1 or WP_015422915.1.
- H2O + Sucrose 6-phosphate → D-Fructose + D-Glucose 6-phosphate in the cytosol. Beta-fructofuranosidase (EC 3.2.1.26), encoded by WP_004236166.1 or WP_004236223.1.
- D-Glucose 1-phosphate ⇌ D-Glucose 6-phosphate in the cytosol. Phosphoglucomutase (EC 5.4.2.5), encoded by WP_015422542.1.
- ATP + D-Fructose 1-phosphate → ADP + D-Fructose 1,6-bisphosphate + H+ in the cytosol. Fructose-1-phosphate kinase (EC 2.7.1.56), encoded by WP_032098715.1.
- Glycerol 2-phosphate + H2O → Glycerol + Phosphate in the cytosol. Glycerol-2-phosphate phosphatase (EC 3.1.3.19), encoded by WP_004236941.1.
- Glycerol 2-phosphate + H2O → Glycerol + Phosphate in the periplasm. Glycerol 2-phosphate phosphatase (periplasmic) (EC 3.1.3.19), encoded by WP_004235840.1.
- Beta D-Galactose → D-Galactose in the periplasm. Aldose-1-epimerase (EC 5.1.3.3), encoded by WP_004904316.1.
- Galactitol 1-phosphate + NAD+ ⇌ H+ + NADH + D-Tagatose 6-phosphate in the cytosol. Galactitol-1-phosphate dehydrogenase (EC 1.1.1.251, 1.1.1.), no gene assigned.
- ATP + D-Tagatose 6-phosphate → ADP + H+ + D-Tagatose 1,6-biphosphate in the cytosol. Phosphofructokinase (EC 2.7.1.56), encoded by WP_004240806.1 or WP_032098715.1 or (WP_004237706.1 and WP_015422933.1).
- D-Glucuronate ⇌ D-Fructuronate in the cytosol. Glucuronate isomerase (D-glucuronate) (EC 5.3.1.12), encoded by WP_004237931.1.
- D-Mannonate + NAD+ ⇌ D-Fructuronate + H+ + NADH in the cytosol. Mannonate oxidoreductase (EC 1.1.1.57), encoded by WP_004237930.1.
- D-Galacturonate ⇌ D-Tagaturonate in the cytosol. Glucuronate isomerase (D-galacturonate) (EC 5.3.1.12), encoded by WP_004237931.1.
- H+ + Hydroxypyruvate + NADH → (R)-Glycerate + NAD+ in the cytosol. Hydroxypyruvate reductase (NADH) (EC 1.1.1.81), encoded by WP_004237316.1 or WP_004238589.1.
- H+ + Hydroxypyruvate + NADPH → (R)-Glycerate + NADP+ in the cytosol. Hydroxypyruvate reductase (NADPH) (EC 1.1.1.81), encoded by WP_004237316.1 or WP_004238589.1.
- Acetyl-CoA + Hexanoate (n-C6:0) → Acetate + Hexanoyl-CoA (n-C6:0CoA) in the cytosol. Acetyl-CoA:hexanoate-CoA transferase (EC 2.8.3.8), encoded by WP_004237936.1 and WP_015422347.1.
- Myo-Inositol + NADP+ ⇌ H+ + NADPH + 2-Inosose in the cytosol. Ketoinositol reductase, encoded by WP_004235494.1.
- H2O + Lactose → D-Galactose + D-Glucose in the cytosol. B-galactosidase (EC 3.2.1.23), encoded by WP_015422904.1.
- ATP + D-Galactose ⇌ ADP + Alpha-D-Galactose 1-phosphate + H+ in the cytosol. Galactokinase (EC 2.7.1.6), encoded by WP_004904314.1.
- Alpha-D-Galactose 1-phosphate + UDPglucose ⇌ D-Glucose 1-phosphate + UDPgalactose in the cytosol. UDPglucose--hexose-1-phosphate uridylyltransferase (EC 2.7.7.12), encoded by WP_004904313.1.
- UDPglucose ⇌ UDPgalactose in the cytosol. UDPglucose 4-epimerase (EC 5.1.3.2), encoded by WP_004242315.1.
- H2O + L-Lactaldehyde + NAD+ → 2 H+ + L-Lactate + NADH in the cytosol. Lactaldehyde dehydrogenase (EC 1.2.1.22), encoded by WP_004236057.1 or WP_004238193.1.
- H+ + L-Lactaldehyde + NADH ⇌ (S)-Propane-1,2-diol + NAD+ in the cytosol. Lacaldehyde reductase (S-propane-1,2-diol forming) (EC 1.1.1.77), encoded by WP_004236096.1.
- H2O + 2(alpha-D-Mannosyl-6-phosphate)-D-glycerate → (R)-Glycerate + D-Mannose 6-phosphate in the cytosol. 2-O-alpha-mannosyl-6-phosphate-D-glycerate hydrolase (EC 3.2.1.170), no gene assigned.
- H2O + D-Mannose 6-phosphate → D-Mannose + Phosphate in the cytosol. Mannose 6-phosphate phosphatase, encoded by WP_004235219.1 or WP_004235918.1.
- ATP + D-Mannose → ADP + H+ + D-Mannose 6-phosphate in the cytosol. Hexokinase (D-mannose:ATP) (EC 2.7.1.7), no gene assigned.
- D-Mannonate → 2-Dehydro-3-deoxy-D-gluconate + H2O in the cytosol. D-mannonate hydrolyase (EC 4.2.1.8), encoded by WP_004237929.1.
- 2-Dehydro-3-deoxy-D-gluconate + ATP → 2-Dehydro-3-deoxy-D-gluconate 6-phosphate + ADP + H+ in the cytosol. 2-dehydro-3-deoxygluconokinase (EC 2.7.1.45), encoded by WP_004237932.1.
- 2-Oxobutanoate + CoA → Formate + Propanoyl-CoA in the cytosol. 2-Oxobutanoate formate lyase (EC 2.3.1.54), encoded by WP_004237002.1 or (WP_004235814.1 and WP_004235815.1) or (WP_004235814.1 and WP_004235815.1 and WP_004237002.1).
- Phosphate + Propanoyl-CoA → CoA + Propanoyl phosphate in the cytosol. Phosphate acetyltransferase (EC 2.3.1.8), encoded by WP_004239858.1.
- ADP + Propanoyl phosphate ⇌ ATP + Propionate (n-C3:0) in the cytosol. Propionate kinase (EC 2.7.2.15), no gene assigned.
- ATP + CoA + Propionate (n-C3:0) → ADP + Phosphate + Propanoyl-CoA in the cytosol. Acetate-CoA ligase (ADP-forming) (EC 6.2.1.13), encoded by WP_004237914.1.
- 2-Phosphoglycolate + H2O → Glycolate + Phosphate in the cytosol. Phosphoglycolate phosphatase (EC 3.1.3.18), encoded by WP_004235335.1 or WP_004237901.1.
- 2-Deoxy-D-ribose 1-phosphate ⇌ 2-Deoxy-D-ribose 5-phosphate in the cytosol. Phosphopentomutase 2 (deoxyribose) (EC 5.4.2.7), encoded by WP_004237064.1.
- 2-Deoxy-D-ribose 5-phosphate → Acetaldehyde + Glyceraldehyde 3-phosphate in the cytosol. Deoxyribose-phosphate aldolase (EC 4.1.2.4), encoded by WP_004237062.1.
- H2O + Alpha-D-Ribose 5-phosphate → Phosphate + D-Ribose in the periplasm. Ribose 5-phosphate phosphatase, encoded by WP_004235840.1.
- H2O + Sucrose → D-Fructose + D-Glucose in the cytosol. Sucrose hydrolyzing enzyme (EC 3.2.1.48), encoded by WP_004236166.1 or WP_004236223.1.
- 2-Oxoglutarate + O2 + Taurine → Aminoacetaldehyde + CO2 + H+ + Sulfite + Succinate in the cytosol. Taurine dioxygenase (EC 1.14.11.17), encoded by WP_004236331.1.
- H2O + Trehalose → 2 D-Glucose in the periplasm. Alpha,alpha-trehalase (periplasm) (EC 3.2.1.28), no gene assigned.
- H2O + UDP-N-acetyl-D-galactosamine → N-Acetyl-D-galactosamine 1-phosphate + 2 H+ + UMP in the periplasm. UDP-N-acetyl-D-galactosamine pyrophosphohydrolase (periplasm) (EC 3.6.1.45), no gene assigned.
- H2O + UDP-N-acetyl-D-glucosamine → N-Acetyl-D-glucosamine 1-phosphate + 2 H+ + UMP in the periplasm. UDP-N-acetyl-D-glucosamine pyrophosphohydrolase (periplasm) (EC 3.6.1.45), no gene assigned.
- H2O + UDPgalactose → Alpha-D-Galactose 1-phosphate + 2 H+ + UMP in the periplasm. UDPgalactose pyrophosphohydrolase (EC 3.6.1.45), no gene assigned.
- Alpha-D-Galactose 1-phosphate + H2O → D-Galactose + Phosphate in the periplasm. D-galactose 1-phosphatase (EC 3.1.3.94), encoded by WP_015422921.1.
- H2O + UDP-D-glucuronate → D-Glucuronate 1-phosphate + 2 H+ + UMP in the periplasm. UDP-D-glucuronate pyrophosphohydrolase (periplasm), no gene assigned.
- H2O + Uridine → D-Ribose + Uracil in the cytosol. Uridine hydrolase (EC 3.2.2.3), encoded by WP_015423007.1.
- D-Xylose ⇌ D-Xylulose in the cytosol. Xylose isomerase (EC 5.3.1.5), no gene assigned.
- ATP + D-Xylulose → ADP + H+ + D-Xylulose 5-phosphate in the cytosol. Xylulokinase (EC 2.7.1.17), encoded by WP_004237726.1.